Bifidobacterium shunt in an organism or community that the file does not name
Subsystem of BV (cumbof/muODE), a genome-scale metabolic model of an organism or community that the file does not name. It holds 72 reactions and 18 genes.

- D-Glucose + ATP => H+ + ADP + D-glucose-6-phosphate in the cytosol. ATP:D-glucose 6-phosphotransferase (EC 2.7.1.1, 2.7.1.2), encoded by CP000139_1_198.
- D-glucose-6-phosphate <=> D-fructose-6-phosphate in the cytosol. D-glucose-6-phosphate aldose-ketose-isomerase (EC 5.3.1.9), encoded by CP000139_1_1124 or CP000139_1_1827 or CP000139_1_4136.
- D-fructose-6-phosphate + Glyceraldehyde3-phosphate <=> D-Xylulose5-phosphate + D-Erythrose4-phosphate in the cytosol. D-Fructose 6-phosphate:D-glyceraldehyde-3-phosphate glycolaldehyde transferase (EC 2.2.1.1), encoded by CP000139_1_2335.
- D-Ribulose5-phosphate <=> D-Xylulose5-phosphate in the cytosol. D-Ribulose-5-phosphate 3-epimerase (EC 5.1.3.1), encoded by CP000139_1_53.
- Glyceraldehyde3-phosphate + Sedoheptulose7-phosphate <=> ribose-5-phosphate + D-Xylulose5-phosphate in the cytosol. Sedoheptulose-7-phosphate:D-glyceraldehyde-3-phosphate glycolaldehyde transferase (EC 2.2.1.1), encoded by CP000139_1_2335.
- ribose-5-phosphate <=> D-Ribulose5-phosphate in the cytosol. D-ribose-5-phosphate aldose-ketose-isomerase (EC 5.3.1.6), no gene assigned.
- alpha-D-Ribose 5-phosphate <=> D-Ribulose5-phosphate in the cytosol. D-ribose-5-phosphate aldose-ketose-isomerase (EC 5.3.1.6), no gene assigned.
- ribose-5-phosphate + Aminofructose 6-phosphate <=> Sedoheptulose7-phosphate + Iminoerythrose 4-phosphate in the cytosol. sedoheptulose-7-phosphate:D-glyceraldehyde-3-phosphate glycolaldehydetransferase (EC 2.2.1.1), encoded by CP000139_1_2335.
- Glyceraldehyde3-phosphate + Sedoheptulose7-phosphate <=> D-fructose-6-phosphate + D-Erythrose4-phosphate in the cytosol. sedoheptulose-7-phosphate:D-glyceraldehyde-3-phosphate glyceronetransferase (EC 2.2.1.2), encoded by CP000139_1_3364.
- beta-D-Glucose 6-phosphate <=> D-fructose-6-phosphate in the cytosol. beta-D-Glucose 6-phosphate ketol-isomerase (EC 5.3.1.9), encoded by CP000139_1_1124 or CP000139_1_1827 or CP000139_1_4136.
- Glyceraldehyde3-phosphate + 6-O-phosphonato-beta-D-fructofuranose <=> D-Xylulose5-phosphate + D-Erythrose4-phosphate in the cytosol. beta-D-Fructose 6-phosphate:D-glyceraldehyde-3-phosphate glycolaldehyde transferase (EC 2.2.1.1), encoded by CP000139_1_2335.
- TPP + D-Xylulose5-phosphate <=> Glyceraldehyde3-phosphate + 2-(1,2-Dihydroxyethyl)-TPP in the cytosol. D-xylulose-5-phosphate:thiamin diphosphate glycolaldehydetransferase (EC 2.2.1.1), encoded by CP000139_1_2335.
- Phosphate + NAD + Glyceraldehyde3-phosphate <=> H+ + NADH + 1,3-Bisphospho-D-glycerate in the cytosol. D-Glyceraldehyde-3-phosphate:NAD+ oxidoreductase(phosphorylating) (EC 1.2.1.12), encoded by CP000139_1_3612.
- ATP + 3-Phosphoglycerate <=> ADP + 1,3-Bisphospho-D-glycerate in the cytosol. ATP:3-phospho-D-glycerate 1-phosphotransferase (EC 2.7.2.3), encoded by CP000139_1_2222.
- Glyceraldehyde3-phosphate + Sedoheptulose7-phosphate <=> D-Xylulose5-phosphate + alpha-D-Ribose 5-phosphate in the cytosol. Sedoheptulose-7-phosphate:D-glyceraldehyde-3-phosphate glycolaldehyde transferase (EC 2.2.1.1), encoded by CP000139_1_2335.
- Aminofructose 6-phosphate + alpha-D-Ribose 5-phosphate <=> Sedoheptulose7-phosphate + Iminoerythrose 4-phosphate in the cytosol. sedoheptulose-7-phosphate:D-glyceraldehyde-3-phosphate glycolaldehydetransferase (EC 2.2.1.1), encoded by CP000139_1_2335.
- TPP + Sedoheptulose7-phosphate <=> ribose-5-phosphate + 2-(1,2-Dihydroxyethyl)-TPP in the cytosol. D-Sedoheptulose-7-phosphate:thiamin diphosphate glycolaldehydetransferase (EC 2.2.1.1), encoded by CP000139_1_2335.
- TPP + Sedoheptulose7-phosphate <=> 2-(1,2-Dihydroxyethyl)-TPP + alpha-D-Ribose 5-phosphate in the cytosol. D-Sedoheptulose-7-phosphate:thiamin diphosphate glycolaldehydetransferase (EC 2.2.1.1), encoded by CP000139_1_2335.
- D-glucose-6-phosphate <=> beta-D-Glucose 6-phosphate in the cytosol. alpha-D-Glucose 6-phosphate ketol-isomerase (EC 5.3.1.9), encoded by CP000139_1_1124 or CP000139_1_1827 or CP000139_1_4136.
- ATP + Acetate <=> ADP + Acetylphosphate in the cytosol. ATP:acetate phosphotransferase (EC 2.7.2.1), encoded by CP000139_1_2796 or CP000139_1_538.
- 2-Phospho-D-glycerate <=> H2O + Phosphoenolpyruvate in the cytosol. 2-phospho-D-glycerate hydro-lyase (phosphoenolpyruvate-forming) (EC 4.2.1.11), encoded by CP000139_1_2667.
- H+ + ADP + Phosphoenolpyruvate => Pyruvate + ATP in the cytosol. ATP:pyruvate 2-O-phosphotransferase (EC 2.7.1.40), encoded by CP000139_1_885.
- NAD + L-Lactate <=> Pyruvate + H+ + NADH in the cytosol. (S)-Lactate:NAD+ oxidoreductase (EC 1.1.1.27), encoded by CP000139_1_2910.
- H+ + Phosphoenolpyruvate + GDP => Pyruvate + GTP in the cytosol. GTP:pyruvate 2-O-phosphotransferase (EC 2.7.1.40), encoded by CP000139_1_885.
- H+ + Phosphoenolpyruvate + CDP => Pyruvate + CTP in the cytosol. CTP:pyruvate 2-O-phosphotransferase (EC 2.7.1.40), encoded by CP000139_1_885.
- H+ + UDP + Phosphoenolpyruvate => Pyruvate + UTP in the cytosol. UTP:pyruvate 2-O-phosphotransferase (EC 2.7.1.40), encoded by CP000139_1_885.
- H+ + Phosphoenolpyruvate + IDP => Pyruvate + ITP in the cytosol. ITP:pyruvate 2-O-phosphotransferase (EC 2.7.1.40), encoded by CP000139_1_885.
- D-Glucose + ITP => H+ + D-glucose-6-phosphate + IDP in the cytosol. ITP:D-glucose 6-phosphotransferase (EC 2.7.1.1, 2.7.1.2), encoded by CP000139_1_198.
- D-Fructose + ITP => H+ + IDP + D-fructose-6-phosphate in the cytosol. ITP:D-fructose 6-phosphotransferase (EC 2.7.1.1, 2.7.1.2), encoded by CP000139_1_198.
- ITP + D-Mannose => H+ + IDP + D-mannose-6-phosphate in the cytosol. ITP:D-mannose 6-phosphotransferase (EC 2.7.1.1, 2.7.1.2), encoded by CP000139_1_198.
- ITP + GLUM => H+ + IDP + D-Glucosamine phosphate in the cytosol. ITP:D-glucosamine 6-phosphotransferase (EC 2.7.1.1, 2.7.1.2), encoded by CP000139_1_198.
- ITP + D-Hexose => IDP + D-Hexose 6-phosphate in the cytosol. ITP:D-hexose 6-phosphotransferase (EC 2.7.1.1, 2.7.1.2), encoded by CP000139_1_198.
- ITP + Sorbitol => H+ + IDP + Sorbitol 6-phosphate in the cytosol. ITP:D-hexose 6-phosphotransferase (EC 2.7.1.1, 2.7.1.2), encoded by CP000139_1_198.
- ITP + ALPHA-D-GLUCOSE => H+ + IDP + 6-O-phosphonato-alpha-D-glucopyranose in the cytosol. ITP:D-glucose 6-phosphotransferase (EC 2.7.1.1, 2.7.1.2), encoded by CP000139_1_198.
- 6-O-phosphonato-alpha-D-glucopyranose <=> 6-O-phosphonato-beta-D-fructofuranose in the cytosol. alpha-D-Glucose 6-phosphate ketol-isomerase (EC 5.3.1.9), encoded by CP000139_1_1124 or CP000139_1_1827 or CP000139_1_4136.
- beta-D-Glucose + ITP => H+ + IDP + beta-D-Glucose 6-phosphate in the cytosol. ITP:D-glucose 6-phosphotransferase (EC 2.7.1.1, 2.7.1.2), encoded by CP000139_1_198.
- D-Fructose + ITP => H+ + IDP + 6-O-phosphonato-beta-D-fructofuranose in the cytosol. ITP:D-fructose 6-phosphotransferase (EC 2.7.1.1, 2.7.1.2), encoded by CP000139_1_198.
- ITP + ALPHA-D-MANNOSE => H+ + IDP + D-mannose-6-phosphate in the cytosol. ITP:D-mannose 6-phosphotransferase (EC 2.7.1.1, 2.7.1.2), encoded by CP000139_1_198.
- ITP + beta-D-Mannose => H+ + IDP + D-mannose-6-phosphate in the cytosol. ITP:D-mannose 6-phosphotransferase (EC 2.7.1.1, 2.7.1.2), encoded by CP000139_1_198.
- ITP + beta-D-Glucosamine => H+ + IDP + D-Glucosamine phosphate in the cytosol. ITP:D-glucosamine 6-phosphotransferase (EC 2.7.1.1, 2.7.1.2), encoded by CP000139_1_198.
- H+ + Phosphoenolpyruvate + dADP => Pyruvate + dATP in the cytosol. dATP:pyruvate 2-O-phosphotransferase (EC 2.7.1.40), encoded by CP000139_1_885.
- D-Glucose + dATP => H+ + D-glucose-6-phosphate + dADP in the cytosol. dATP:D-glucose 6-phosphotransferase (EC 2.7.1.1, 2.7.1.2), encoded by CP000139_1_198.
- D-Fructose + dATP => H+ + D-fructose-6-phosphate + dADP in the cytosol. dATP:D-fructose 6-phosphotransferase (EC 2.7.1.1, 2.7.1.2), encoded by CP000139_1_198.
- dATP + D-Mannose => H+ + dADP + D-mannose-6-phosphate in the cytosol. dATP:D-mannose 6-phosphotransferase (EC 2.7.1.1, 2.7.1.2), encoded by CP000139_1_198.
- dATP + GLUM => H+ + D-Glucosamine phosphate + dADP in the cytosol. dATP:D-glucosamine 6-phosphotransferase (EC 2.7.1.1, 2.7.1.2), encoded by CP000139_1_198.
- dATP + D-Hexose => dADP + D-Hexose 6-phosphate in the cytosol. dATP:D-hexose 6-phosphotransferase (EC 2.7.1.1, 2.7.1.2), encoded by CP000139_1_198.
- dATP + Sorbitol => H+ + dADP + Sorbitol 6-phosphate in the cytosol. dATP:D-hexose 6-phosphotransferase (EC 2.7.1.1, 2.7.1.2), encoded by CP000139_1_198.
- dATP + ALPHA-D-GLUCOSE => H+ + dADP + 6-O-phosphonato-alpha-D-glucopyranose in the cytosol. dATP:D-glucose 6-phosphotransferase (EC 2.7.1.1, 2.7.1.2), encoded by CP000139_1_198.
- beta-D-Glucose + dATP => H+ + dADP + beta-D-Glucose 6-phosphate in the cytosol. dATP:D-glucose 6-phosphotransferase (EC 2.7.1.1, 2.7.1.2), encoded by CP000139_1_198.
- D-Fructose + dATP => H+ + dADP + 6-O-phosphonato-beta-D-fructofuranose in the cytosol. dATP:D-fructose 6-phosphotransferase (EC 2.7.1.1, 2.7.1.2), encoded by CP000139_1_198.
- dATP + ALPHA-D-MANNOSE => H+ + dADP + D-mannose-6-phosphate in the cytosol. dATP:D-mannose 6-phosphotransferase (EC 2.7.1.1, 2.7.1.2), encoded by CP000139_1_198.
- dATP + beta-D-Mannose => H+ + dADP + D-mannose-6-phosphate in the cytosol. dATP:D-mannose 6-phosphotransferase (EC 2.7.1.1, 2.7.1.2), encoded by CP000139_1_198.
- dATP + beta-D-Glucosamine => H+ + D-Glucosamine phosphate + dADP in the cytosol. dATP:D-glucosamine 6-phosphotransferase (EC 2.7.1.1, 2.7.1.2), encoded by CP000139_1_198.
- H+ + Phosphoenolpyruvate + dGDP => Pyruvate + dGTP in the cytosol. dGTP:pyruvate 2-O-phosphotransferase (EC 2.7.1.40), encoded by CP000139_1_885.
- H+ + Phosphoenolpyruvate + NDP => Pyruvate + NTP in the cytosol. NTP:pyruvate O2-phosphotransferase (EC 2.7.1.40), encoded by CP000139_1_885.
- ATP + D-Fructose => H+ + ADP + D-fructose-6-phosphate in the cytosol. ATP:D-fructose 6-phosphotransferase (EC 2.7.1.1, 2.7.1.2), encoded by CP000139_1_198.
- ATP + D-Mannose => H+ + ADP + D-mannose-6-phosphate in the cytosol. ATP:D-mannose 6-phosphotransferase (EC 2.7.1.1, 2.7.1.2), encoded by CP000139_1_198.
- ATP + Propionate <=> ADP + Propionyl phosphate in the cytosol. ATP:propanoate phosphotransferase (EC 2.7.2.15, 2.7.2.1), encoded by CP000139_1_2796 or CP000139_1_538.
- 2-Phospho-D-glycerate <=> 3-Phosphoglycerate in the cytosol. 2-Phospho-D-glycerate 2,3-phosphomutase (EC 5.4.2.12), encoded by CP000139_1_1397 or CP000139_1_1924 or CP000139_1_2070 or CP000139_1_3552.
- beta-D-Glucose + ATP => H+ + ADP + beta-D-Glucose 6-phosphate in the cytosol. ATP:beta-D-glucose 6-phosphotransferase (EC 2.7.1.1, 2.7.1.2), encoded by CP000139_1_198.
- ATP + GLUM => H+ + ADP + D-Glucosamine phosphate in the cytosol. ATP:D-glucosamine 6-phosphotransferase (EC 2.7.1.1, 2.7.1.2), encoded by CP000139_1_198.
- ATP + D-Hexose => ADP + D-Hexose 6-phosphate in the cytosol. ATP:D-hexose 6-phosphotransferase (EC 2.7.1.1, 2.7.1.2), encoded by CP000139_1_198.
- ATP + Sorbitol => H+ + ADP + Sorbitol 6-phosphate in the cytosol. ATP:D-hexose 6-phosphotransferase (EC 2.7.1.1, 2.7.1.2), encoded by CP000139_1_198.
- NAD + 3-Mercaptolactate <=> H+ + NADH + Mercaptopyruvate in the cytosol. 3-Mercaptolactate:NAD+ oxidoreductase (EC 1.1.1.27), encoded by CP000139_1_2910.
- 3-Phospho-D-erythronate <=> H2O + Phosphoenol-4-deoxy-3-tetrulosonate in the cytosol. 3-Phospho-D-erythronate hydro-lyase (EC 4.2.1.11), encoded by CP000139_1_2667.
- ATP + D-Fructose => H+ + ADP + 6-O-phosphonato-beta-D-fructofuranose in the cytosol. ATP:D-fructose 6-phosphotransferase (EC 2.7.1.1, 2.7.1.2), encoded by CP000139_1_198.
- ATP + ALPHA-D-MANNOSE => H+ + ADP + D-mannose-6-phosphate in the cytosol. ATP:D-mannose 6-phosphotransferase (EC 2.7.1.1, 2.7.1.2), encoded by CP000139_1_198.
- ATP + beta-D-Mannose => H+ + ADP + D-mannose-6-phosphate in the cytosol. ATP:D-mannose 6-phosphotransferase (EC 2.7.1.1, 2.7.1.2), encoded by CP000139_1_198.
- ATP + ALPHA-D-GLUCOSE => H+ + ADP + 6-O-phosphonato-alpha-D-glucopyranose in the cytosol. ATP:alpha-D-glucose 6-phosphotransferase (EC 2.7.1.1, 2.7.1.2), encoded by CP000139_1_198.
- ATP + beta-D-Glucosamine => H+ + ADP + D-Glucosamine phosphate in the cytosol. ATP:D-glucosamine 6-phosphotransferase (EC 2.7.1.1, 2.7.1.2), encoded by CP000139_1_198.
- ATP + FRUCTOSE => H+ + ADP + 6-O-phosphonato-beta-D-fructofuranose in the cytosol. ATP:D-fructose 6-phosphotransferase (EC 2.7.1.1, 2.7.1.2), encoded by CP000139_1_198.
- L-ribulose-5-phosphate <=> L-Xylulose 5-phosphate in the cytosol. Ribulose Phosphate 3 Epimerase (EC 5.1.3.1), encoded by CP000139_1_53.